model_r1 (LabFisUFV/lista-GEM): Vitamin B6 metabolism
Organism: an organism or community that the file does not name
8 reactions and 4 genes.

1. 4-hydroxy-L-threonine synthase, EC 4.2.3.1
   4-(phosphonooxy)-L-threonine + H2O → 4-hydroxy-L-threonine + phosphate  (cytoplasm)
   Genes: ODQ70948.1
   Note: Included by getModelFromHomology

2. phosphoserine transaminase, EC 2.6.1.52
   3-phospho-hydroxypyruvate + L-glutamate → 2-oxoglutarate + 3-phospho-serine  (cytoplasm)
   Genes: ODQ72647.1
   Note: Included by getModelFromHomology

3. pyridoxamine 5'-phosphate oxidase, EC 1.4.3.5
   H2O + oxygen + pyridoxamine 5'-phosphate → ammonium + hydrogen peroxide + pyridoxal 5'-phosphate  (cytoplasm)
   Genes: ODQ75425.1
   Note: Included by getModelFromHomology

4. pyridoxine 5'-phosphate oxidase, EC 1.4.3.5
   oxygen + pyridoxine 5'-phosphate ⇌ hydrogen peroxide + pyridoxal 5'-phosphate  (cytoplasm)
   Genes: ODQ75425.1
   Note: Included by getModelFromHomology

5. pyridoxine oxidase, EC 1.4.3.5
   oxygen + pyridoxine → hydrogen peroxide + pyridoxal  (cytoplasm)
   Genes: ODQ75425.1
   Note: Included by getModelFromHomology

6. pyridoxal oxidase, EC 1.4.3.5
   ammonium + 2 H2O + 0.5 oxygen + pyridoxal → 2 hydrogen peroxide + pyridoxamine  (cytoplasm)
   Genes: ODQ75425.1
   Note: Included by getModelFromHomology

7. threonine synthase, EC 4.2.3.1
   H2O + O-phospho-L-homoserine → L-threonine + phosphate  (cytoplasm)
   Genes: ODQ70948.1
   Note: Included by getModelFromHomology

8. pyridoxine kinase, EC 2.7.1.35
   ATP + pyridoxine → ADP + H+ + pyridoxine 5'-phosphate  (cytoplasm)
   Genes: ODQ75807.1
   Note: Included by getModelFromHomology

Genes: ODQ70948.1, ODQ72647.1, ODQ75425.1, ODQ75807.1